BIN_10_SEED_model (celawson87/reverseEcology): D-Glutamine and D-glutamate metabolism
Organism: an organism or community that the file does not name
3 reactions and 3 genes.
The model file names no subsystems; reactions are grouped by the subsystem or pathway that their identifiers have in BiGG, VMH, KEGG or MetaCyc, so a group may be only a fragment of its pathway.

reaction | equation | compartment | EC | gene rule | PMID
L-Glutamate racemase | L-Glutamate <=> D-Glutamate | cytosol_0 | 5.1.1.3 | kb|g.261665.CDS.113 | -
UDP-N-acetylmuramoyl-L-alanine:D-glutamate ligase(ADP-forming) | UDP-N-acetylmuramoyl-L-alanine + D-Glutamate + ATP => H+ + Phosphate + UDP-N-acetylmuramoyl-L-alanyl-D-glutamate + ADP | cytosol_0 | 6.3.2.9 | kb|g.261665.CDS.134 | -
UDP-N-acetylmuramate:L-alanine ligase (ADP-forming) | UDP-MurNAc + ATP + L-Alanine => UDP-N-acetylmuramoyl-L-alanine + H+ + Phosphate + ADP | cytosol_0 | 6.3.2.8 | kb|g.261665.CDS.137 | -